De Novo Triacylglycerol Biosynthesis TG(i-21:0/a-15:0/a-15:0) (SMP0041128, PW042032)

Organism: Homo sapiens
Category: Metabolic

Description
A triglyceride (TG, triacylglycerol, TAG, or triacylglyceride) is an ester derived from glycerol and three fatty acids. Triglycerides are the main constituents of body fat in humans and other animals, as well as vegetable fat. They are also present in the blood to enable the bidirectional transference of adipose fat and blood glucose from the liver, and are a major component of human skin oils. (Wikipedia) De novo biosynthesis of triglycerides is also known as the phosphatidic acid pathway, and it is mainly associated with the liver and adipose tissue. All membrane-localized enzymes are coloured dark green in the image. First, dihydroxyacetone phosphate (or glycerone phosphate) from glycolysis is used by the cytosolic enzyme glycerol-3-phosphate dehydrogenase [NAD(+)] to synthesize sn-glycerol 3-phosphate. Second, the mitochondrial outer membrane enzyme glycerol-3-phosphate acyltransferase esterifies an acyl-group to the sn-1 position of sn-glycerol 3-phosphate to form 1-acyl-sn-glycerol 3-phosphate (lysophosphatidic acid or LPA). The next three steps are localized to the endoplasmic reticulum membrane. The enzyme 1-acyl-sn-glycerol-3-phosphate acyltransferase converts LPA into phosphatidic acid (1,2-diacyl-sn-glycerol 3-phosphate) by esterifying an acyl-group to the sn-2 position of the glycerol backbone. Next, magnesium-dependent phosphatidate phosphatase catalyzes the conversion of phosphatidic acid into diacylglycerol. Last, the enzyme diacylglycerol O-acyltransferase synthesizes triacylglycerol from diacylglycerol and a fatty acyl-CoA.

Steps
1. NADH + Dihydroxyacetone phosphate + Hydrogen Ion => NAD + Glycerol 3-phosphate; catalyst: Glycerol-3-phosphate dehydrogenase [NAD(+)], cytoplasmic (GPD1)
2. Isoheneicosanoyl-CoA + Glycerol 3-phosphate => Coenzyme A + LPA(i-21:0/0:0); catalyst: Glycerol-3-phosphate acyltransferase 1, mitochondrial (GPAM)
3. Anteisopentadecanoyl-CoA + LPA(i-21:0/0:0) => Coenzyme A + PA(i-21:0/a-15:0); catalyst: 1-acyl-sn-glycerol-3-phosphate acyltransferase alpha (AGPAT1)
4. Water + PA(i-21:0/a-15:0) => DG(i-21:0/a-15:0/0:0) + Phosphate; catalyst: Phosphatidate phosphatase LPIN1 (LPIN1)
5. DG(i-21:0/a-15:0/0:0) + Anteisopentadecanoyl-CoA => Coenzyme A + TG(i-21:0/a-15:0/a-15:0); catalyst: Diacylglycerol O-acyltransferase 1 (DGAT1)

Linked pathways
Glycolysis via Dihydroxyacetone phosphate

Proteins
Glycerol-3-phosphate acyltransferase 1, mitochondrial (GPAM, Q9HCL2); Glycerol-3-phosphate dehydrogenase [NAD(+)], cytoplasmic (GPD1, P21695); 1-acyl-sn-glycerol-3-phosphate acyltransferase alpha (AGPAT1, Q99943); Diacylglycerol O-acyltransferase 1 (DGAT1, O75907); Phosphatidate phosphatase LPIN1 (LPIN1, Q14693)

Metabolites
Anteisopentadecanoyl-CoA; Coenzyme A; DG(i-21:0/a-15:0/0:0); Dihydroxyacetone phosphate; Glycerol 3-phosphate; Hydrogen Ion; Isoheneicosanoyl-CoA; LPA(i-21:0/0:0); NAD; NADH; PA(i-21:0/a-15:0); Phosphate; TG(i-21:0/a-15:0/a-15:0); Water

References
PMID 18238778, PMID 21873652, PMID 16214399, PMID 8944226, PMID 24549054, PMID 7772607, PMID 14702039, PMID 17974005